Pathway: Propanoate metabolism - Novosphingobium sp. THN1
KEGG pathway not00640
Organism: Novosphingobium sp. THN1 (Prokaryotes > Bacteria > Alphaproteobacteria > Novosphingobium)
Derived from the reference map by orthology, which does not show that the pathway is active here.
Only part of this genome's gene assignments is listed here.
Class: Metabolism > Carbohydrate metabolism

## Propanoyl-CoA metabolism, propanoyl-CoA => succinyl-CoA (module M00741, complete in this genome)
1. Propanoyl-CoA => (S)-Methylmalonyl-CoA. ATP + Propanoyl-CoA + HCO3- <=> ADP + Orthophosphate + (S)-Methylmalonyl-CoA (R01859, EC 6.4.1.3). Catalysed by propionyl-CoA carboxylase alpha subunit: C7W88_08290; propionyl-CoA carboxylase beta subunit: C7W88_08265.
2. (S)-Methylmalonyl-CoA <=> (R)-Methylmalonyl-CoA. (R)-Methylmalonyl-CoA <=> (S)-Methylmalonyl-CoA (R02765, EC 5.1.99.1). Catalysed by methylmalonyl-CoA/ethylmalonyl-CoA epimerase: mce (C7W88_08275).
3. (R)-Methylmalonyl-CoA <=> Succinyl-CoA (R00833, EC 5.4.99.2). Catalysed by methylmalonyl-CoA mutase: C7W88_08280.

## Further reactions
* Propenoyl-CoA <=> 3-Hydroxypropionyl-CoA. 3-Hydroxypropionyl-CoA <=> Propenoyl-CoA + H2O (R03045, EC 4.2.1.17). Catalysed by enoyl-CoA hydratase: C7W88_08530.
* 3-Oxopropanoate => Acetyl-CoA. 3-Oxopropanoate + CoA + NAD+ <=> Acetyl-CoA + CO2 + NADH + H+ (R00705, EC 1.2.1.18, 1.2.1.27). Catalysed by malonate-semialdehyde dehydrogenase (acetylating) / methylmalonate-semialdehyde dehydrogenase: mmsA (C7W88_08505).
* 3-Oxopropanoate => Acetyl-CoA. 3-Oxopropanoate + CoA + NADP+ <=> Acetyl-CoA + CO2 + NADPH + H+ (R00706, EC 1.2.1.18). Catalysed by malonate-semialdehyde dehydrogenase (acetylating) / methylmalonate-semialdehyde dehydrogenase: mmsA.
* (2S,3R)-3-Hydroxybutane-1,2,3-tricarboxylate <=> Succinate. (2S,3R)-3-Hydroxybutane-1,2,3-tricarboxylate <=> Pyruvate + Succinate (R00409, EC 4.1.3.30). Catalysed by isocitrate/methylisocitrate lyase: C7W88_00955.
* Propanoyl-CoA <=> Propionyladenylate. Propionyladenylate + CoA <=> AMP + Propanoyl-CoA (R00926, EC 6.2.1.1). Catalysed by acetyl-CoA synthetase: acs (C7W88_08115).
* Propionyladenylate <=> Propanoate. ATP + Propanoate <=> Diphosphate + Propionyladenylate (R01354, EC 6.2.1.1). Catalysed by acetyl-CoA synthetase: acs.
* Propanoate <=> Propanoyl-CoA. ATP + Propanoate + CoA <=> ADP + Orthophosphate + Propanoyl-CoA (R00920, EC 6.2.1.13). Catalysed by acetate---CoA ligase (ADP-forming): C7W88_03185.
* Thiamin diphosphate + 2-Oxobutanoate => 2-(alpha-Hydroxypropyl)thiamine diphosphate. 2-Oxobutanoate + Thiamin diphosphate <=> 2-(alpha-Hydroxypropyl)thiamine diphosphate + CO2 (R10996, EC 1.2.4.4). Catalysed by 2-oxoisovalerate dehydrogenase E1 component subunit alpha: C7W88_13095, C7W88_18090; 2-oxoisovalerate dehydrogenase E1 component subunit beta: C7W88_13100; 2-oxoisovalerate dehydrogenase E1 component: C7W88_00895.
* 2-(alpha-Hydroxypropyl)thiamine diphosphate + Enzyme N6-(lipoyl)lysine <=> Enzyme N6-(S-propyldihydrolipoyl)lysine + Thiamin diphosphate (R10997, EC 1.2.4.4). Catalysed by 2-oxoisovalerate dehydrogenase E1 component subunit alpha: C7W88_13095, C7W88_18090; 2-oxoisovalerate dehydrogenase E1 component subunit beta: C7W88_13100; 2-oxoisovalerate dehydrogenase E1 component: C7W88_00895.
* Enzyme N6-(S-propyldihydrolipoyl)lysine => Enzyme N6-(dihydrolipoyl)lysine + Propanoyl-CoA. Propanoyl-CoA + Enzyme N6-(dihydrolipoyl)lysine <=> CoA + Enzyme N6-(S-propyldihydrolipoyl)lysine (R10998, EC 2.3.1.168). Catalysed by 2-oxoisovalerate dehydrogenase E2 component (dihydrolipoyl transacylase): C7W88_18080.
* Enzyme N6-(dihydrolipoyl)lysine => Enzyme N6-(lipoyl)lysine. Enzyme N6-(dihydrolipoyl)lysine + NAD+ <=> Enzyme N6-(lipoyl)lysine + NADH + H+ (R07618, EC 1.8.1.4). Catalysed by dihydrolipoyl dehydrogenase: lpdA (C7W88_10055), lpdA (C7W88_13285).
* Acetyl-CoA => Malonyl-CoA. ATP + Acetyl-CoA + HCO3- <=> ADP + Orthophosphate + Malonyl-CoA (R00742, EC 6.4.1.2). Catalysed by acetyl-CoA carboxylase, biotin carboxylase subunit: accC (C7W88_13730); acetyl-CoA carboxylase carboxyl transferase subunit alpha: C7W88_12390; acetyl-CoA carboxylase carboxyl transferase subunit beta: C7W88_09090; acetyl-CoA carboxylase biotin carboxyl carrier protein: C7W88_12180, C7W88_13725.
* (S)-Methylmalonate semialdehyde => Propanoyl-CoA. (S)-Methylmalonate semialdehyde + CoA + NAD+ <=> Propanoyl-CoA + CO2 + NADH + H+ (R00935, EC 1.2.1.27). Catalysed by malonate-semialdehyde dehydrogenase (acetylating) / methylmalonate-semialdehyde dehydrogenase: mmsA.
* Succinate <=> Succinyl-CoA. ATP + Succinate + CoA <=> ADP + Orthophosphate + Succinyl-CoA (R00405, EC 6.2.1.5). Catalysed by succinyl-CoA synthetase alpha subunit: C7W88_10070, C7W88_15675; succinyl-CoA synthetase beta subunit: C7W88_03865, C7W88_15670.

## Modules complete in this genome
* Propanoyl-CoA metabolism, propanoyl-CoA => succinyl-CoA (M00741)
